One subsystem of Lactobacillus spicheri strain LP38 (Tjmoutinho/Lactobacillus), a genome-scale metabolic model of Levilactobacillus spicheri: 3 reactions and 3 genes.
The model file names no subsystems; reactions are grouped by the subsystem or pathway that their identifiers have in BiGG, VMH, KEGG or MetaCyc, so a group may be only a fragment of its pathway.

1. glutamate racemase, EC 5.1.1.3
   L-Glutamate ⇌ D-Glutamate  (cytosol)
   Genes: 216463_._3_._peg_._1683 or 216463_._3_._peg_._550

2. UDP-N-acetylmuramoyl-L-alanine:D-glutamate ligase(ADP-forming), EC 6.3.2.9
   ATP + D-Glutamate + UDP-N-acetylmuramoyl-L-alanine → ADP + Phosphate + H+ + UDP-N-acetylmuramoyl-L-alanyl-D-glutamate  (cytosol)
   Genes: 216463_._3_._peg_._1345

3. UDP-N-acetylmuramate:L-alanine ligase (ADP-forming), EC 6.3.2.8
   ATP + L-Alanine + UDP-MurNAc → ADP + Phosphate + H+ + UDP-N-acetylmuramoyl-L-alanine  (cytosol)

Subsystem: D-Glutamine and D-glutamate metabolism